# Cardiolipin Biosynthesis CL(i-12:0/a-17:0/i-12:0/i-15:0) (SMP0050208, PW051116)

Organism: Homo sapiens
Category: Disease

## Description
Cardiolipin (CL) is an important component of the inner mitochondrial membrane where it constitutes about 20% of the total lipid composition. It is essential for the optimal function of numerous enzymes that are involved in mitochondrial energy metabolism. (Wikipedia) Cardiolipin biosynthesis occurs mainly in the mitochondria, but there also exists an alternative synthesis route for CDP-diacylglycerol that takes place in the endoplasmic reticulum. This second route may supplement this pathway. All membrane-localized enzymes are coloured dark green in the image. First, dihydroxyacetone phosphate (or glycerone phosphate) from glycolysis is used by the cytosolic enzyme glycerol-3-phosphate dehydrogenase [NAD(+)] to synthesize sn-glycerol 3-phosphate. Second, the mitochondrial outer membrane enzyme glycerol-3-phosphate acyltransferase esterifies an acyl-group to the sn-1 position of sn-glycerol 3-phosphate to form 1-acyl-sn-glycerol 3-phosphate (lysophosphatidic acid or LPA). Third, the enzyme 1-acyl-sn-glycerol-3-phosphate acyltransferase converts LPA into phosphatidic acid (PA or 1,2-diacyl-sn-glycerol 3-phosphate) by esterifying an acyl-group to the sn-2 position of the glycerol backbone. PA is then transferred to the inner mitochondrial membrane to continue cardiolipin synthesis. Fourth, magnesium-dependent phosphatidate cytidylyltransferase catalyzes the conversion of PA into CDP-diacylglycerol. Fifth, CDP-diacylglycerol--glycerol-3-phosphate 3-phosphatidyltransferase synthesizes phosphatidylglycerophosphate (PGP). Sixth, phosphatidylglycerophosphatase and protein-tyrosine phosphatase dephosphorylates PGP to form phosphatidylglycerol (PG). Last, cardiolipin synthase catalyzes the synthesis of cardiolipin by transferring a phosphatidyl group from a second CDP-diacylglycerol to PG. It requires a divalent metal cation cofactor. Newly synthesized cardiolipins undergo remodeling, a process carried out by the enzyme tafazzin. A mutated tafazzin gene disrupts this post-synthetic remodeling and causes Barth syndrome (BTHS), an X-linked human disease (PMID: 16973164). BTHS patients seem to lack acyl specificity and consequently, many potential cardiolipin species can exist (PMID: 16226238).

## Proteins
Phosphatidate cytidylyltransferase 2 (CDS2, O95674); Cardiolipin synthase (CRLS1, Q9UJA2); CDP-diacylglycerol--glycerol-3-phosphate 3-phosphatidyltransferase, mitochondrial (PGS1, Q32NB8); Glycerol-3-phosphate acyltransferase 1, mitochondrial (GPAM, Q9HCL2); Glycerol-3-phosphate dehydrogenase [NAD(+)], cytoplasmic (GPD1, P21695); Phosphatidylglycerophosphatase and protein-tyrosine phosphatase 1 (PTPMT1, Q8WUK0); 1-acyl-sn-glycerol-3-phosphate acyltransferase epsilon (AGPAT5, Q9NUQ2)

## Metabolites
Anteisoheptadecanoyl-CoA; CDP-DG(i-12:0/a-17:0); CDP-DG(i-12:0/i-15:0); CL(i-12:0/a-17:0/i-12:0/i-15:0); Coenzyme A; Cytidine monophosphate; Cytidine triphosphate; Dihydroxyacetone phosphate; Glycerol 3-phosphate; Hydrogen Ion; Isododecanoyl-CoA; LPA(i-12:0/0:0); NAD; NADH; PA(i-12:0/a-17:0); PG(i-12:0/a-17:0); PGP(i-12:0/a-17:0); Phosphate; Pyrophosphate; Water

## Steps
1. NADH + Dihydroxyacetone phosphate + Hydrogen Ion => NAD + Glycerol 3-phosphate; enzyme: Glycerol-3-phosphate dehydrogenase [NAD(+)], cytoplasmic (GPD1)
2. Isododecanoyl-CoA + Glycerol 3-phosphate => Coenzyme A + LPA(i-12:0/0:0); enzyme: Glycerol-3-phosphate acyltransferase 1, mitochondrial (GPAM)
3. LPA(i-12:0/0:0) + Anteisoheptadecanoyl-CoA => Coenzyme A + PA(i-12:0/a-17:0); enzyme: 1-acyl-sn-glycerol-3-phosphate acyltransferase epsilon (AGPAT5)
4. Cytidine triphosphate + PA(i-12:0/a-17:0) => CDP-DG(i-12:0/a-17:0) + Pyrophosphate; enzyme: Phosphatidate cytidylyltransferase 2 (CDS2); EC 2.7.7.41
5. CDP-DG(i-12:0/a-17:0) + Glycerol 3-phosphate => Cytidine monophosphate + PGP(i-12:0/a-17:0); enzyme: CDP-diacylglycerol--glycerol-3-phosphate 3-phosphatidyltransferase, mitochondrial (PGS1); EC 2.7.8.5
6. Water + PGP(i-12:0/a-17:0) => Phosphate + PG(i-12:0/a-17:0); enzyme: Phosphatidylglycerophosphatase and protein-tyrosine phosphatase 1 (PTPMT1)
7. CDP-DG(i-12:0/i-15:0) + PG(i-12:0/a-17:0) => Cytidine monophosphate + CL(i-12:0/a-17:0/i-12:0/i-15:0); enzyme: Cardiolipin synthase (CRLS1)

## Linked pathways
Glycolysis via Dihydroxyacetone phosphate

## References
PMID 16678169, PMID 21173190, PMID 22409430, PMID 18238778, PMID 16460752, PMID 24549054, PMID 7772607, PMID 14702039, PMID 17974005